# Metabolic pathways - Gordonia jinghuaiqii (part 1 of 9)
KEGG pathway gji01100
Organism: Gordonia jinghuaiqii (Prokaryotes > Bacteria > Actinomycetota > Gordonia)
Genes are placed on KEGG's reference pathway by orthology. The organism may not use every step.
Class: Pathway map

Fatty acid biosynthesis, elongation (module M00083, complete in this genome):
1) Acetyl-[acyl-carrier protein] + Malonyl-[acyl-carrier protein] <=> Acetoacetyl-[acp]. Acetyl-[acyl-carrier protein] + Malonyl-[acyl-carrier protein] <=> Acetoacetyl-[acp] + CO2 + Acyl-carrier protein (R04355, EC 2.3.1.179, 2.3.1.-). Catalysed by 3-oxoacyl-[acyl-carrier-protein] synthase II: H1R19_12540; fatty acid synthase, bacteria type: H1R19_09580.
2) Acetoacetyl-[acp] <=> (3R)-3-Hydroxybutanoyl-[acyl-carrier protein]. (3R)-3-Hydroxybutanoyl-[acyl-carrier protein] + NADP+ <=> Acetoacetyl-[acp] + NADPH + H+ (R04533, EC 1.1.1.100, 2.3.1.-). Catalysed by 3-oxoacyl-[acyl-carrier protein] reductase: fabG (H1R19_00110), fabG (H1R19_01445), fabG (H1R19_07390), fabG (H1R19_07525), H1R19_08170, H1R19_18125, H1R19_19255, H1R19_21100, H1R19_22295; fatty acid synthase, bacteria type: H1R19_09580.
3) (3R)-3-Hydroxybutanoyl-[acyl-carrier protein] <=> But-2-enoyl-[acyl-carrier protein]. (3R)-3-Hydroxybutanoyl-[acyl-carrier protein] <=> But-2-enoyl-[acyl-carrier protein] + H2O (R04428, EC 2.3.1.-). Catalysed by fatty acid synthase, bacteria type: H1R19_09580.
4) But-2-enoyl-[acyl-carrier protein] <=> Butyryl-[acp]. Butyryl-[acp] + NAD+ <=> But-2-enoyl-[acyl-carrier protein] + NADH + H+ (R04429, EC 2.3.1.-). Catalysed by fatty acid synthase, bacteria type: H1R19_09580.
5) Butyryl-[acp] + Malonyl-[acyl-carrier protein] <=> 3-Oxohexanoyl-[acp]. Butyryl-[acp] + Malonyl-[acyl-carrier protein] <=> 3-Oxohexanoyl-[acp] + CO2 + Acyl-carrier protein (R04952, EC 2.3.1.179, 2.3.1.-). Catalysed by 3-oxoacyl-[acyl-carrier-protein] synthase II: H1R19_12540; fatty acid synthase, bacteria type: H1R19_09580.
6) 3-Oxohexanoyl-[acp] <=> (3R)-3-Hydroxyhexanoyl-[acyl-carrier protein]. (3R)-3-Hydroxyhexanoyl-[acyl-carrier protein] + NADP+ <=> 3-Oxohexanoyl-[acp] + NADPH + H+ (R04953, EC 1.1.1.100, 2.3.1.-). Catalysed by 3-oxoacyl-[acyl-carrier protein] reductase: fabG, H1R19_08170, H1R19_18125, H1R19_19255, H1R19_21100, H1R19_22295; fatty acid synthase, bacteria type: H1R19_09580.
7) (3R)-3-Hydroxyhexanoyl-[acyl-carrier protein] <=> trans-Hex-2-enoyl-[acp]. (3R)-3-Hydroxyhexanoyl-[acyl-carrier protein] <=> trans-Hex-2-enoyl-[acp] + H2O (R04954, EC 2.3.1.-). Catalysed by fatty acid synthase, bacteria type: H1R19_09580.
8) trans-Hex-2-enoyl-[acp] <=> Hexanoyl-[acp]. Hexanoyl-[acp] + NAD+ <=> trans-Hex-2-enoyl-[acp] + NADH + H+ (R04955, EC 2.3.1.-). Catalysed by fatty acid synthase, bacteria type: H1R19_09580.
9) Hexanoyl-[acp] + Malonyl-[acyl-carrier protein] <=> 3-Oxooctanoyl-[acp]. Hexanoyl-[acp] + Malonyl-[acyl-carrier protein] <=> 3-Oxooctanoyl-[acp] + CO2 + Acyl-carrier protein (R04957, EC 2.3.1.179, 2.3.1.-). Catalysed by 3-oxoacyl-[acyl-carrier-protein] synthase II: H1R19_12540; fatty acid synthase, bacteria type: H1R19_09580.
10) 3-Oxooctanoyl-[acp] <=> (3R)-3-Hydroxyoctanoyl-[acyl-carrier protein]. (3R)-3-Hydroxyoctanoyl-[acyl-carrier protein] + NADP+ <=> 3-Oxooctanoyl-[acp] + NADPH + H+ (R04536, EC 1.1.1.100, 2.3.1.-). Catalysed by 3-oxoacyl-[acyl-carrier protein] reductase: fabG, H1R19_08170, H1R19_18125, H1R19_19255, H1R19_21100, H1R19_22295; fatty acid synthase, bacteria type: H1R19_09580.
11) (3R)-3-Hydroxyoctanoyl-[acyl-carrier protein] <=> trans-Oct-2-enoyl-[acp]. (3R)-3-Hydroxyoctanoyl-[acyl-carrier protein] <=> trans-Oct-2-enoyl-[acp] + H2O (R04537, EC 2.3.1.-). Catalysed by fatty acid synthase, bacteria type: H1R19_09580.
12) trans-Oct-2-enoyl-[acp] <=> Octanoyl-[acp]. Octanoyl-[acp] + NAD+ <=> trans-Oct-2-enoyl-[acp] + NADH + H+ (R04958, EC 2.3.1.-). Catalysed by fatty acid synthase, bacteria type: H1R19_09580.
13) Octanoyl-[acp] + Malonyl-[acyl-carrier protein] <=> 3-Oxodecanoyl-[acp]. Octanoyl-[acp] + Malonyl-[acyl-carrier protein] <=> 3-Oxodecanoyl-[acp] + CO2 + Acyl-carrier protein (R04960, EC 2.3.1.179, 2.3.1.-). Catalysed by 3-oxoacyl-[acyl-carrier-protein] synthase II: H1R19_12540; fatty acid synthase, bacteria type: H1R19_09580.
14) 3-Oxodecanoyl-[acp] <=> (3R)-3-Hydroxydecanoyl-[acyl-carrier protein]. (3R)-3-Hydroxydecanoyl-[acyl-carrier protein] + NADP+ <=> 3-Oxodecanoyl-[acp] + NADPH (R04534, EC 1.1.1.100, 2.3.1.-). Catalysed by 3-oxoacyl-[acyl-carrier protein] reductase: fabG, H1R19_08170, H1R19_18125, H1R19_19255, H1R19_21100, H1R19_22295; fatty acid synthase, bacteria type: H1R19_09580.
15) (3R)-3-Hydroxydecanoyl-[acyl-carrier protein] <=> trans-Dec-2-enoyl-[acp]. (3R)-3-Hydroxydecanoyl-[acyl-carrier protein] <=> trans-Dec-2-enoyl-[acp] + H2O (R04535, EC 2.3.1.-). Catalysed by fatty acid synthase, bacteria type: H1R19_09580.
16) trans-Dec-2-enoyl-[acp] <=> Decanoyl-[acp]. Decanoyl-[acp] + NAD+ <=> trans-Dec-2-enoyl-[acp] + NADH + H+ (R04961, EC 2.3.1.-). Catalysed by fatty acid synthase, bacteria type: H1R19_09580.
17) Decanoyl-[acp] + Malonyl-[acyl-carrier protein] <=> 3-Oxododecanoyl-[acp]. Decanoyl-[acp] + Malonyl-[acyl-carrier protein] <=> 3-Oxododecanoyl-[acp] + CO2 + Acyl-carrier protein (R04963, EC 2.3.1.179, 2.3.1.-). Catalysed by 3-oxoacyl-[acyl-carrier-protein] synthase II: H1R19_12540; fatty acid synthase, bacteria type: H1R19_09580.
18) 3-Oxododecanoyl-[acp] <=> (3R)-3-Hydroxydodecanoyl-[acyl-carrier protein]. (3R)-3-Hydroxydodecanoyl-[acyl-carrier protein] + NADP+ <=> 3-Oxododecanoyl-[acp] + NADPH + H+ (R04964, EC 1.1.1.100, 2.3.1.-). Catalysed by 3-oxoacyl-[acyl-carrier protein] reductase: fabG, H1R19_08170, H1R19_18125, H1R19_19255, H1R19_21100, H1R19_22295; fatty acid synthase, bacteria type: H1R19_09580.
19) (3R)-3-Hydroxydodecanoyl-[acyl-carrier protein] <=> trans-Dodec-2-enoyl-[acp]. (3R)-3-Hydroxydodecanoyl-[acyl-carrier protein] <=> trans-Dodec-2-enoyl-[acp] + H2O (R04965, EC 2.3.1.-). Catalysed by fatty acid synthase, bacteria type: H1R19_09580.
20) trans-Dodec-2-enoyl-[acp] <=> Dodecanoyl-[acyl-carrier protein]. Dodecanoyl-[acyl-carrier protein] + NAD+ <=> trans-Dodec-2-enoyl-[acp] + NADH + H+ (R04724, EC 2.3.1.-). Catalysed by fatty acid synthase, bacteria type: H1R19_09580.
21) Dodecanoyl-[acyl-carrier protein] + Malonyl-[acyl-carrier protein] <=> 3-Oxotetradecanoyl-[acp]. Dodecanoyl-[acyl-carrier protein] + Malonyl-[acyl-carrier protein] <=> 3-Oxotetradecanoyl-[acp] + CO2 + Acyl-carrier protein (R04726, EC 2.3.1.179, 2.3.1.-). Catalysed by 3-oxoacyl-[acyl-carrier-protein] synthase II: H1R19_12540; fatty acid synthase, bacteria type: H1R19_09580.
22) 3-Oxotetradecanoyl-[acp] <=> (3R)-3-Hydroxytetradecanoyl-[acyl-carrier protein]. (3R)-3-Hydroxytetradecanoyl-[acyl-carrier protein] + NADP+ <=> 3-Oxotetradecanoyl-[acp] + NADPH + H+ (R04566, EC 1.1.1.100, 2.3.1.-). Catalysed by 3-oxoacyl-[acyl-carrier protein] reductase: fabG, H1R19_08170, H1R19_18125, H1R19_19255, H1R19_21100, H1R19_22295; fatty acid synthase, bacteria type: H1R19_09580.
23) (3R)-3-Hydroxytetradecanoyl-[acyl-carrier protein] <=> trans-Tetradec-2-enoyl-[acp]. (3R)-3-Hydroxytetradecanoyl-[acyl-carrier protein] <=> trans-Tetradec-2-enoyl-[acp] + H2O (R04568, EC 2.3.1.-). Catalysed by fatty acid synthase, bacteria type: H1R19_09580.
24) trans-Tetradec-2-enoyl-[acp] <=> Tetradecanoyl-[acp]. Tetradecanoyl-[acp] + NAD+ <=> trans-Tetradec-2-enoyl-[acp] + NADH + H+ (R04966, EC 2.3.1.-). Catalysed by fatty acid synthase, bacteria type: H1R19_09580.
25) Tetradecanoyl-[acp] + Malonyl-[acyl-carrier protein] <=> 3-Oxohexadecanoyl-[acp]. Tetradecanoyl-[acp] + Malonyl-[acyl-carrier protein] <=> 3-Oxohexadecanoyl-[acp] + CO2 + Acyl-carrier protein (R04968, EC 2.3.1.179, 2.3.1.-). Catalysed by 3-oxoacyl-[acyl-carrier-protein] synthase II: H1R19_12540; fatty acid synthase, bacteria type: H1R19_09580.
26) 3-Oxohexadecanoyl-[acp] <=> (3R)-3-Hydroxypalmitoyl-[acyl-carrier protein]. (3R)-3-Hydroxypalmitoyl-[acyl-carrier protein] + NADP+ <=> 3-Oxohexadecanoyl-[acp] + NADPH + H+ (R04543, EC 1.1.1.100, 2.3.1.-). Catalysed by 3-oxoacyl-[acyl-carrier protein] reductase: fabG, H1R19_08170, H1R19_18125, H1R19_19255, H1R19_21100, H1R19_22295; fatty acid synthase, bacteria type: H1R19_09580.
27) (3R)-3-Hydroxypalmitoyl-[acyl-carrier protein] <=> trans-Hexadec-2-enoyl-[acp]. (3R)-3-Hydroxypalmitoyl-[acyl-carrier protein] <=> trans-Hexadec-2-enoyl-[acp] + H2O (R04544, EC 2.3.1.-). Catalysed by fatty acid synthase, bacteria type: H1R19_09580.
28) trans-Hexadec-2-enoyl-[acp] <=> Hexadecanoyl-[acp]. Hexadecanoyl-[acp] + NAD+ <=> trans-Hexadec-2-enoyl-[acp] + NADH + H+ (R04969, EC 2.3.1.-). Catalysed by fatty acid synthase, bacteria type: H1R19_09580.

beta-Oxidation (module M00087, complete in this genome):
1) Palmitoyl-CoA <=> trans-Hexadec-2-enoyl-CoA. Palmitoyl-CoA + FAD <=> trans-Hexadec-2-enoyl-CoA + FADH2 (R01279, EC 1.3.3.6, 1.3.8.7, 1.3.8.8). Catalysed by acyl-CoA oxidase: H1R19_04540; acyl-CoA dehydrogenase: H1R19_01475, H1R19_03855, H1R19_06015, H1R19_06205, H1R19_08135, H1R19_16745, H1R19_18080, H1R19_18270, H1R19_19260, H1R19_21560, H1R19_21915, H1R19_22915; long-chain-acyl-CoA dehydrogenase: H1R19_01990, H1R19_07335.
2) trans-Hexadec-2-enoyl-CoA <=> (S)-3-Hydroxyhexadecanoyl-CoA. (S)-3-Hydroxyhexadecanoyl-CoA <=> trans-Hexadec-2-enoyl-CoA + H2O (R04738, EC 4.2.1.17). Catalysed by enoyl-CoA hydratase: H1R19_03865, H1R19_15870, H1R19_20035; 3-hydroxyacyl-CoA dehydrogenase / enoyl-CoA hydratase / 3-hydroxybutyryl-CoA epimerase: H1R19_21450.
3) (S)-3-Hydroxyhexadecanoyl-CoA <=> 3-Oxopalmitoyl-CoA. (S)-3-Hydroxyhexadecanoyl-CoA + NAD+ <=> 3-Oxopalmitoyl-CoA + NADH + H+ (R04737, EC 1.1.1.35). Catalysed by 3-hydroxyacyl-CoA dehydrogenase / enoyl-CoA hydratase / 3-hydroxybutyryl-CoA epimerase: H1R19_21450; 3-hydroxyacyl-CoA dehydrogenase: H1R19_07015.
4) 3-Oxopalmitoyl-CoA <=> Tetradecanoyl-CoA + Acetyl-CoA. Tetradecanoyl-CoA + Acetyl-CoA <=> CoA + 3-Oxopalmitoyl-CoA (R03991, EC 2.3.1.16). Catalysed by acetyl-CoA acyltransferase: H1R19_02000, H1R19_05740, H1R19_06305, H1R19_07345, H1R19_18805, H1R19_18900, H1R19_19870, H1R19_19925.
5) Tetradecanoyl-CoA <=> trans-Tetradec-2-enoyl-CoA. Tetradecanoyl-CoA + FAD <=> trans-Tetradec-2-enoyl-CoA + FADH2 (R03990, EC 1.3.3.6, 1.3.8.7, 1.3.8.8). Catalysed by acyl-CoA oxidase: H1R19_04540; acyl-CoA dehydrogenase: H1R19_01475, H1R19_03855, H1R19_06015, H1R19_06205, H1R19_08135, H1R19_16745, H1R19_18080, H1R19_18270, H1R19_19260, H1R19_21560, H1R19_21915, H1R19_22915; long-chain-acyl-CoA dehydrogenase: H1R19_01990, H1R19_07335.
6) trans-Tetradec-2-enoyl-CoA <=> (S)-3-Hydroxytetradecanoyl-CoA. (S)-3-Hydroxytetradecanoyl-CoA <=> trans-Tetradec-2-enoyl-CoA + H2O (R04740, EC 4.2.1.17). Catalysed by enoyl-CoA hydratase: H1R19_03865, H1R19_15870, H1R19_20035; 3-hydroxyacyl-CoA dehydrogenase / enoyl-CoA hydratase / 3-hydroxybutyryl-CoA epimerase: H1R19_21450.
7) (S)-3-Hydroxytetradecanoyl-CoA <=> 3-Oxotetradecanoyl-CoA. (S)-3-Hydroxytetradecanoyl-CoA + NAD+ <=> 3-Oxotetradecanoyl-CoA + NADH (R04739, EC 1.1.1.35). Catalysed by 3-hydroxyacyl-CoA dehydrogenase / enoyl-CoA hydratase / 3-hydroxybutyryl-CoA epimerase: H1R19_21450; 3-hydroxyacyl-CoA dehydrogenase: H1R19_07015.
8) 3-Oxotetradecanoyl-CoA <=> Lauroyl-CoA + Acetyl-CoA. Lauroyl-CoA + Acetyl-CoA <=> CoA + 3-Oxotetradecanoyl-CoA (R03858, EC 2.3.1.16). Catalysed by acetyl-CoA acyltransferase: H1R19_02000, H1R19_05740, H1R19_06305, H1R19_07345, H1R19_18805, H1R19_18900, H1R19_19870, H1R19_19925.
9) Lauroyl-CoA <=> 2-trans-Dodecenoyl-CoA. Lauroyl-CoA + FAD <=> 2-trans-Dodecenoyl-CoA + FADH2 (R03857, EC 1.3.3.6, 1.3.8.7, 1.3.8.8). Catalysed by acyl-CoA oxidase: H1R19_04540; acyl-CoA dehydrogenase: H1R19_01475, H1R19_03855, H1R19_06015, H1R19_06205, H1R19_08135, H1R19_16745, H1R19_18080, H1R19_18270, H1R19_19260, H1R19_21560, H1R19_21915, H1R19_22915; long-chain-acyl-CoA dehydrogenase: H1R19_01990, H1R19_07335.
10) 2-trans-Dodecenoyl-CoA <=> (S)-3-Hydroxydodecanoyl-CoA. (S)-3-Hydroxydodecanoyl-CoA <=> 2-trans-Dodecenoyl-CoA + H2O (R04170, EC 4.2.1.17). Catalysed by enoyl-CoA hydratase: H1R19_03865, H1R19_15870, H1R19_20035; 3-hydroxyacyl-CoA dehydrogenase / enoyl-CoA hydratase / 3-hydroxybutyryl-CoA epimerase: H1R19_21450.
11) (S)-3-Hydroxydodecanoyl-CoA <=> 3-Oxododecanoyl-CoA. (S)-3-Hydroxydodecanoyl-CoA + NAD+ <=> 3-Oxododecanoyl-CoA + NADH + H+ (R04741, EC 1.1.1.35). Catalysed by 3-hydroxyacyl-CoA dehydrogenase / enoyl-CoA hydratase / 3-hydroxybutyryl-CoA epimerase: H1R19_21450; 3-hydroxyacyl-CoA dehydrogenase: H1R19_07015.
12) 3-Oxododecanoyl-CoA <=> Decanoyl-CoA + Acetyl-CoA. Decanoyl-CoA + Acetyl-CoA <=> CoA + 3-Oxododecanoyl-CoA (R04742, EC 2.3.1.16). Catalysed by acetyl-CoA acyltransferase: H1R19_02000, H1R19_05740, H1R19_06305, H1R19_07345, H1R19_18805, H1R19_18900, H1R19_19870, H1R19_19925.
13) Decanoyl-CoA <=> trans-Dec-2-enoyl-CoA. Decanoyl-CoA + FAD <=> trans-Dec-2-enoyl-CoA + FADH2 (R04754, EC 1.3.3.6, 1.3.8.7, 1.3.8.8). Catalysed by acyl-CoA oxidase: H1R19_04540; acyl-CoA dehydrogenase: H1R19_01475, H1R19_03855, H1R19_06015, H1R19_06205, H1R19_08135, H1R19_16745, H1R19_18080, H1R19_18270, H1R19_19260, H1R19_21560, H1R19_21915, H1R19_22915; long-chain-acyl-CoA dehydrogenase: H1R19_01990, H1R19_07335.
14) trans-Dec-2-enoyl-CoA <=> (S)-Hydroxydecanoyl-CoA. (S)-Hydroxydecanoyl-CoA <=> trans-Dec-2-enoyl-CoA + H2O (R04744, EC 4.2.1.17). Catalysed by enoyl-CoA hydratase: H1R19_03865, H1R19_15870, H1R19_20035; 3-hydroxyacyl-CoA dehydrogenase / enoyl-CoA hydratase / 3-hydroxybutyryl-CoA epimerase: H1R19_21450.
15) (S)-Hydroxydecanoyl-CoA <=> 3-Oxodecanoyl-CoA. (S)-Hydroxydecanoyl-CoA + NAD+ <=> 3-Oxodecanoyl-CoA + NADH + H+ (R04743, EC 1.1.1.35). Catalysed by 3-hydroxyacyl-CoA dehydrogenase: H1R19_07015.
16) 3-Oxodecanoyl-CoA <=> Octanoyl-CoA + Acetyl-CoA. Octanoyl-CoA + Acetyl-CoA <=> CoA + 3-Oxodecanoyl-CoA (R03778, EC 2.3.1.16). Catalysed by acetyl-CoA acyltransferase: H1R19_02000, H1R19_05740, H1R19_06305, H1R19_07345, H1R19_18805, H1R19_18900, H1R19_19870, H1R19_19925.
17) Octanoyl-CoA <=> trans-Oct-2-enoyl-CoA. Octanoyl-CoA + FAD <=> trans-Oct-2-enoyl-CoA + FADH2 (R03777, EC 1.3.3.6, 1.3.8.7, 1.3.8.8). Catalysed by acyl-CoA oxidase: H1R19_04540; acyl-CoA dehydrogenase: H1R19_01475, H1R19_03855, H1R19_06015, H1R19_06205, H1R19_08135, H1R19_16745, H1R19_18080, H1R19_18270, H1R19_19260, H1R19_21560, H1R19_21915, H1R19_22915; long-chain-acyl-CoA dehydrogenase: H1R19_01990, H1R19_07335.
18) trans-Oct-2-enoyl-CoA <=> (S)-3-Hydroxyoctanoyl-CoA. (S)-3-Hydroxyoctanoyl-CoA <=> trans-Oct-2-enoyl-CoA + H2O (R04746, EC 4.2.1.17). Catalysed by enoyl-CoA hydratase: H1R19_03865, H1R19_15870, H1R19_20035; 3-hydroxyacyl-CoA dehydrogenase / enoyl-CoA hydratase / 3-hydroxybutyryl-CoA epimerase: H1R19_21450.
19) (S)-3-Hydroxyoctanoyl-CoA <=> 3-Oxooctanoyl-CoA. (S)-3-Hydroxyoctanoyl-CoA + NAD+ <=> 3-Oxooctanoyl-CoA + NADH + H+ (R04745, EC 1.1.1.35). Catalysed by 3-hydroxyacyl-CoA dehydrogenase / enoyl-CoA hydratase / 3-hydroxybutyryl-CoA epimerase: H1R19_21450; 3-hydroxyacyl-CoA dehydrogenase: H1R19_07015.
20) 3-Oxooctanoyl-CoA <=> Hexanoyl-CoA + Acetyl-CoA. Hexanoyl-CoA + Acetyl-CoA <=> CoA + 3-Oxooctanoyl-CoA (R04747, EC 2.3.1.16). Catalysed by acetyl-CoA acyltransferase: H1R19_02000, H1R19_05740, H1R19_06305, H1R19_07345, H1R19_18805, H1R19_18900, H1R19_19870, H1R19_19925.
21) Hexanoyl-CoA <=> trans-Hex-2-enoyl-CoA. Hexanoyl-CoA + FAD <=> trans-Hex-2-enoyl-CoA + FADH2 (R04751, EC 1.3.3.6, 1.3.8.7, 1.3.8.8). Catalysed by acyl-CoA oxidase: H1R19_04540; acyl-CoA dehydrogenase: H1R19_01475, H1R19_03855, H1R19_06015, H1R19_06205, H1R19_08135, H1R19_16745, H1R19_18080, H1R19_18270, H1R19_19260, H1R19_21560, H1R19_21915, H1R19_22915; long-chain-acyl-CoA dehydrogenase: H1R19_01990, H1R19_07335.
22) trans-Hex-2-enoyl-CoA <=> (S)-Hydroxyhexanoyl-CoA. (S)-Hydroxyhexanoyl-CoA <=> trans-Hex-2-enoyl-CoA + H2O (R04749, EC 4.2.1.17). Catalysed by enoyl-CoA hydratase: H1R19_03865, H1R19_15870, H1R19_20035; 3-hydroxyacyl-CoA dehydrogenase / enoyl-CoA hydratase / 3-hydroxybutyryl-CoA epimerase: H1R19_21450.
23) (S)-Hydroxyhexanoyl-CoA <=> 3-Oxohexanoyl-CoA. (S)-Hydroxyhexanoyl-CoA + NAD+ <=> 3-Oxohexanoyl-CoA + NADH + H+ (R04748, EC 1.1.1.35). Catalysed by 3-hydroxyacyl-CoA dehydrogenase / enoyl-CoA hydratase / 3-hydroxybutyryl-CoA epimerase: H1R19_21450; 3-hydroxyacyl-CoA dehydrogenase: H1R19_07015.
24) 3-Oxohexanoyl-CoA <=> Butanoyl-CoA + Acetyl-CoA. Acetyl-CoA + Butanoyl-CoA <=> CoA + 3-Oxohexanoyl-CoA (R01177, EC 2.3.1.16, 2.3.1.9). Catalysed by acetyl-CoA C-acetyltransferase: H1R19_00105, H1R19_01460, H1R19_02830, H1R19_05760, H1R19_07395, H1R19_07855, H1R19_09405, H1R19_16270, H1R19_18785, H1R19_19250, H1R19_20025, H1R19_20225, H1R19_21095, H1R19_21455; acetyl-CoA acyltransferase: H1R19_02000, H1R19_05740, H1R19_06305, H1R19_07345, H1R19_18805, H1R19_18900, H1R19_19870, H1R19_19925.
25) Butanoyl-CoA <=> Crotonoyl-CoA. Butanoyl-CoA + FAD <=> FADH2 + Crotonoyl-CoA (R01175, EC 1.3.3.6, 1.3.8.7). Catalysed by acyl-CoA oxidase: H1R19_04540; acyl-CoA dehydrogenase: H1R19_01475, H1R19_03855, H1R19_06015, H1R19_06205, H1R19_08135, H1R19_16745, H1R19_18080, H1R19_18270, H1R19_19260, H1R19_21560, H1R19_21915, H1R19_22915.
26) Crotonoyl-CoA <=> (S)-3-Hydroxybutanoyl-CoA. (S)-3-Hydroxybutanoyl-CoA <=> Crotonoyl-CoA + H2O (R03026, EC 4.2.1.17). Catalysed by enoyl-CoA hydratase: H1R19_03865, H1R19_15870, H1R19_20035; 3-hydroxyacyl-CoA dehydrogenase / enoyl-CoA hydratase / 3-hydroxybutyryl-CoA epimerase: H1R19_21450.
27) (S)-3-Hydroxybutanoyl-CoA <=> Acetoacetyl-CoA. (S)-3-Hydroxybutanoyl-CoA + NAD+ <=> Acetoacetyl-CoA + NADH + H+ (R01975, EC 1.1.1.35). Catalysed by 3-hydroxyacyl-CoA dehydrogenase / enoyl-CoA hydratase / 3-hydroxybutyryl-CoA epimerase: H1R19_21450; 3-hydroxyacyl-CoA dehydrogenase: H1R19_07015.
28) Acetoacetyl-CoA <=> Acetyl-CoA. 2 Acetyl-CoA <=> CoA + Acetoacetyl-CoA (R00238, EC 2.3.1.16, 2.3.1.9). Catalysed by acetyl-CoA C-acetyltransferase: H1R19_00105, H1R19_01460, H1R19_02830, H1R19_05760, H1R19_07395, H1R19_07855, H1R19_09405, H1R19_16270, H1R19_18785, H1R19_19250, H1R19_20025, H1R19_20225, H1R19_21095, H1R19_21455; acetyl-CoA acyltransferase: H1R19_02000, H1R19_05740, H1R19_06305, H1R19_07345, H1R19_18805, H1R19_18900, H1R19_19870, H1R19_19925.

Citrate cycle (TCA cycle, Krebs cycle) (module M00009, complete in this genome):
1) Acetyl-CoA + Oxaloacetate <=> Citrate. Citrate + CoA <=> Acetyl-CoA + H2O + Oxaloacetate (R00351, EC 2.3.3.1). Catalysed by citrate synthase: H1R19_06090, H1R19_06150.
2) Citrate <=> Isocitrate. Citrate <=> cis-Aconitate + H2O (R01325, EC 4.2.1.3). Catalysed by aconitate hydratase A / 2-methylisocitrate dehydratase: H1R19_11565. Then: Isocitrate <=> cis-Aconitate + H2O (R01900, EC 4.2.1.3). Catalysed by aconitate hydratase A / 2-methylisocitrate dehydratase: H1R19_11565. Alternatively: Citrate <=> Isocitrate (R01324, EC 4.2.1.3). Catalysed by aconitate hydratase A / 2-methylisocitrate dehydratase: H1R19_11565.
3) Isocitrate <=> 2-Oxoglutarate. Isocitrate + NADP+ <=> Oxalosuccinate + NADPH + H+ (R01899, EC 1.1.1.42). Catalysed by isocitrate dehydrogenase: H1R19_19515. Then: Oxalosuccinate <=> 2-Oxoglutarate + CO2 (R00268, EC 1.1.1.42). Catalysed by isocitrate dehydrogenase: H1R19_19515. Alternatively: Isocitrate + NADP+ <=> 2-Oxoglutarate + CO2 + NADPH + H+ (R00267, EC 1.1.1.42). Catalysed by isocitrate dehydrogenase: H1R19_19515.
4) 2-Oxoglutarate + Enzyme N6-(lipoyl)lysine => [Dihydrolipoyllysine-residue succinyltransferase] S-succinyldihydrolipoyllysine. 2-Oxoglutarate + Thiamin diphosphate <=> 3-Carboxy-1-hydroxypropyl-ThPP + CO2 (R00621, EC 1.2.4.2). Catalysed by multifunctional 2-oxoglutarate metabolism enzyme: H1R19_09155. Then: 3-Carboxy-1-hydroxypropyl-ThPP + Enzyme N6-(lipoyl)lysine <=> [Dihydrolipoyllysine-residue succinyltransferase] S-succinyldihydrolipoyllysine + Thiamin diphosphate (R03316, EC 1.2.4.2). Catalysed by multifunctional 2-oxoglutarate metabolism enzyme: H1R19_09155. Alternatively: 2-Oxoglutarate + Enzyme N6-(lipoyl)lysine <=> [Dihydrolipoyllysine-residue succinyltransferase] S-succinyldihydrolipoyllysine + CO2 (R01700, EC 1.2.4.2). Catalysed by multifunctional 2-oxoglutarate metabolism enzyme: H1R19_09155.
5) [Dihydrolipoyllysine-residue succinyltransferase] S-succinyldihydrolipoyllysine => Succinyl-CoA + Enzyme N6-(dihydrolipoyl)lysine. Succinyl-CoA + Enzyme N6-(dihydrolipoyl)lysine <=> CoA + [Dihydrolipoyllysine-residue succinyltransferase] S-succinyldihydrolipoyllysine (R02570, EC 2.3.1.61). Catalysed by multifunctional 2-oxoglutarate metabolism enzyme: H1R19_09155.
6) Enzyme N6-(dihydrolipoyl)lysine <=> Enzyme N6-(lipoyl)lysine. Enzyme N6-(dihydrolipoyl)lysine + NAD+ <=> Enzyme N6-(lipoyl)lysine + NADH + H+ (R07618, EC 1.8.1.4). Catalysed by dihydrolipoyl dehydrogenase: lpdA (H1R19_03160).
7) Succinyl-CoA <=> Succinate. ATP + Succinate + CoA <=> ADP + Orthophosphate + Succinyl-CoA (R00405, EC 6.2.1.5). Catalysed by succinyl-CoA synthetase alpha subunit: sucD (H1R19_06580); succinyl-CoA synthetase beta subunit: sucC (H1R19_06575). Alternatively: Succinyl-CoA + Acetate <=> Acetyl-CoA + Succinate (R10343, EC 2.8.3.18). Catalysed by succinyl-CoA:acetate CoA-transferase: H1R19_12595.
8) Succinate <=> Fumarate. Quinone + Succinate <=> Hydroquinone + Fumarate (R02164, EC 1.3.5.1). Catalysed by succinate dehydrogenase flavoprotein subunit: H1R19_08595, H1R19_13975; succinate dehydrogenase iron-sulfur subunit: H1R19_08590, H1R19_13970; succinate dehydrogenase cytochrome b subunit: sdhC (H1R19_08605); succinate dehydrogenase membrane anchor subunit: H1R19_08600.
9) Fumarate <=> (S)-Malate. (S)-Malate <=> Fumarate + H2O (R01082, EC 4.2.1.2). Catalysed by fumarate hydratase, class I: H1R19_08050; fumarate hydratase, class II: H1R19_08045.
10) (S)-Malate <=> Oxaloacetate. (S)-Malate + Quinone <=> Oxaloacetate + Hydroquinone (R00361, EC 1.1.5.4). Catalysed by malate dehydrogenase (quinone): mqo (H1R19_10260).

Meromycolic acid biosynthesis, initiation and elongation FAS II (KasA) (module M00885, complete in this genome):
1) Acetyl-CoA <=> Malonyl-CoA. ATP + Acetyl-CoA + HCO3- <=> ADP + Orthophosphate + Malonyl-CoA (R00742, EC 6.4.1.2). Catalysed by acetyl-CoA carboxylase, biotin carboxylase subunit: H1R19_05065; acetyl-CoA carboxylase biotin carboxyl carrier protein: H1R19_16970; acetyl-CoA/propionyl-CoA/long-chain acyl-CoA carboxylase, biotin carboxylase, biotin carboxyl carrier protein: H1R19_08890; acetyl-CoA/propionyl-CoA carboxylase carboxyl transferase subunit: H1R19_15120.
2) Malonyl-CoA + Acyl-carrier protein <=> Malonyl-[acyl-carrier protein]. Malonyl-CoA + Acyl-carrier protein <=> CoA + Malonyl-[acyl-carrier protein] (R01626, EC 2.3.1.39, 2.3.1.-). Catalysed by [acyl-carrier-protein] S-malonyltransferase: H1R19_15105; fatty acid synthase, bacteria type: H1R19_09580.
3) Long-chain acyl-CoA + Malonyl-[acyl-carrier protein] => Long-chain 3-oxoacyl-[acyl-carrier protein]. Long-chain acyl-CoA + Malonyl-[acyl-carrier protein] <=> Long-chain 3-oxoacyl-[acyl-carrier protein] + CoA + CO2 (R13257, EC 2.3.1.301). Catalysed by mycobacterial beta-ketoacyl-[acyl-carrier protein] synthase III: H1R19_07445, H1R19_07460.
4) From the product of step 2: Long-chain acyl-[acyl-carrier protein] + Malonyl-[acyl-carrier protein] => Long-chain 3-oxoacyl-[acyl-carrier protein]. Long-chain acyl-[acyl-carrier protein] + Malonyl-[acyl-carrier protein] <=> Long-chain 3-oxoacyl-[acyl-carrier protein] + CO2 + Acyl-carrier protein (R13258, EC 2.3.1.293). Catalysed by meromycolic acid 3-oxoacyl-[acyl-carrier protein] synthase I: H1R19_15115.
5) Long-chain 3-oxoacyl-[acyl-carrier protein] => Long-chain (3R)-3-hydroxyacyl-[acyl-carrier protein]. Long-chain (3R)-3-hydroxyacyl-[acyl-carrier protein] + NADP+ <=> Long-chain 3-oxoacyl-[acyl-carrier protein] + NADPH + H+ (R13259, EC 1.1.1.-). Catalysed by meromycolic acid 3-oxoacyl-[acyl-carrier protein] reductase: H1R19_11595.
6) Long-chain (3R)-3-hydroxyacyl-[acyl-carrier protein] => Long-chain trans-2-enoyl-[acyl-carrier protein]. Long-chain (3R)-3-hydroxyacyl-[acyl-carrier protein] <=> Long-chain trans-2-enoyl-[acyl-carrier protein] + H2O (R13260, EC 4.2.1.-). Catalysed by meromycolic acid (3R)-3-hydroxyacyl-[acyl-carrier protein] dehydratase HadAB: H1R19_04955, H1R19_13430.
7) Long-chain trans-2-enoyl-[acyl-carrier protein] => Long-chain acyl-[acyl-carrier protein]. Long-chain acyl-[acyl-carrier protein] + NAD+ <=> Long-chain trans-2-enoyl-[acyl-carrier protein] + NADH + H+ (R13261, EC 1.3.1.118). Catalysed by meromycolic acid enoyl-[acyl-carrier protein] reductase: fabI (H1R19_11600).
8) From the product of step 2: Very-long-chain acyl-[acyl-carrier protein] + Malonyl-[acyl-carrier protein] => Very-long-chain 3-oxoacyl-[acyl-carrier protein]. Very-long-chain acyl-[acyl-carrier protein] + Malonyl-[acyl-carrier protein] <=> Very-long-chain 3-oxoacyl-[acyl-carrier protein] + CO2 + Acyl-carrier protein (R13262, EC 2.3.1.293). Catalysed by meromycolic acid 3-oxoacyl-[acyl-carrier protein] synthase I: H1R19_15115.
9) Very-long-chain 3-oxoacyl-[acyl-carrier protein] => Very-long-chain (3R)-3-hydroxyacyl-[acyl-carrier protein]. Very-long-chain (3R)-3-hydroxyacyl-[acyl-carrier protein] + NADP+ <=> Very-long-chain 3-oxoacyl-[acyl-carrier protein] + NADPH + H+ (R13263, EC 1.1.1.-). Catalysed by meromycolic acid 3-oxoacyl-[acyl-carrier protein] reductase: H1R19_11595.
10) Very-long-chain (3R)-3-hydroxyacyl-[acyl-carrier protein] => Very-long-chain trans-2-enoyl-[acyl-carrier protein]. Very-long-chain (3R)-3-hydroxyacyl-[acyl-carrier protein] <=> Very-long-chain trans-2-enoyl-[acyl-carrier protein] + H2O (R13264, EC 4.2.1.-). Catalysed by meromycolic acid (3R)-3-hydroxyacyl-[acyl-carrier protein] dehydratase HadAB: H1R19_04955, H1R19_13430.
11) Very-long-chain trans-2-enoyl-[acyl-carrier protein] => Very-long-chain acyl-[acyl-carrier protein]. Very-long-chain acyl-[acyl-carrier protein] + NAD+ <=> Very-long-chain trans-2-enoyl-[acyl-carrier protein] + NADH + H+ (R13265, EC 1.3.1.118). Catalysed by meromycolic acid enoyl-[acyl-carrier protein] reductase: fabI.
12) From the product of step 2: Ultra-long-chain mono-unsaturated acyl-[acyl-carrier protein] + Malonyl-[acyl-carrier protein] <=> Ultra-long-chain mono-unsaturated 3-oxo-fatty acyl-[acyl-carrier protein]. Ultra-long-chain mono-unsaturated acyl-[acyl-carrier protein] + Malonyl-[acyl-carrier protein] <=> Ultra-long-chain mono-unsaturated 3-oxo-fatty acyl-[acyl-carrier protein] + CO2 + Acyl-carrier protein (R13266, EC 2.3.1.293). Catalysed by meromycolic acid 3-oxoacyl-[acyl-carrier protein] synthase I: H1R19_15115.
13) Ultra-long-chain mono-unsaturated 3-oxo-fatty acyl-[acyl-carrier protein] <=> Ultra-long-chain mono-unsaturated (3R)-3-hydroxyacyl-[acyl-carrier protein]. Ultra-long-chain mono-unsaturated (3R)-3-hydroxyacyl-[acyl-carrier protein] + NADP+ <=> Ultra-long-chain mono-unsaturated 3-oxo-fatty acyl-[acyl-carrier protein] + NADPH + H+ (R13267, EC 1.1.1.-). Catalysed by meromycolic acid 3-oxoacyl-[acyl-carrier protein] reductase: H1R19_11595.
14) Ultra-long-chain mono-unsaturated (3R)-3-hydroxyacyl-[acyl-carrier protein] <=> Ultra-long-chain mono-unsaturated trans-2-enoyl-[acyl-carrier protein]. Ultra-long-chain mono-unsaturated (3R)-3-hydroxyacyl-[acyl-carrier protein] <=> Ultra-long-chain mono-unsaturated trans-2-enoyl-[acyl-carrier protein] + H2O (R13268, EC 4.2.1.-). Catalysed by meromycolic acid (3R)-3-hydroxyacyl-[acyl-carrier protein] dehydratase HadAB: H1R19_04955, H1R19_13430.
15) Ultra-long-chain mono-unsaturated trans-2-enoyl-[acyl-carrier protein] <=> Ultra-long-chain mono-unsaturated acyl-[acyl-carrier protein]. Ultra-long-chain mono-unsaturated acyl-[acyl-carrier protein] + NAD+ <=> Ultra-long-chain mono-unsaturated trans-2-enoyl-[acyl-carrier protein] + NADH + H+ (R13269, EC 1.3.1.118). Catalysed by meromycolic acid enoyl-[acyl-carrier protein] reductase: fabI.

Tetrahydrofolate biosynthesis, GTP => THF (module M00126, complete in this genome):
1) GTP <=> Formamidopyrimidine nucleoside triphosphate. GTP + H2O <=> Formamidopyrimidine nucleoside triphosphate (R00428, EC 3.5.4.16). Catalysed by GTP cyclohydrolase IA: folE (H1R19_19010).
2) Formamidopyrimidine nucleoside triphosphate <=> 2,5-Diaminopyrimidine nucleoside triphosphate. Formamidopyrimidine nucleoside triphosphate + H2O <=> 2,5-Diaminopyrimidine nucleoside triphosphate + Formate (R05046, EC 3.5.4.16). Catalysed by GTP cyclohydrolase IA: folE.
3) 2,5-Diaminopyrimidine nucleoside triphosphate <=> 2,5-Diamino-6-(5'-triphosphoryl-3',4'-trihydroxy-2'-oxopentyl)-amino-4-oxopyrimidine (R05048, EC 3.5.4.16). Catalysed by GTP cyclohydrolase IA: folE.
4) 2,5-Diamino-6-(5'-triphosphoryl-3',4'-trihydroxy-2'-oxopentyl)-amino-4-oxopyrimidine <=> 7,8-Dihydroneopterin 3'-triphosphate. 7,8-Dihydroneopterin 3'-triphosphate + H2O <=> 2,5-Diamino-6-(5'-triphosphoryl-3',4'-trihydroxy-2'-oxopentyl)-amino-4-oxopyrimidine (R04639, EC 3.5.4.16). Catalysed by GTP cyclohydrolase IA: folE.
